CA1 (SystemsBioinformatics/pub-data): Energy Metabolism
Organism: an organism or community that the file does not name
7 reactions and 3 genes.
The model file names no subsystems; reactions are grouped by the subsystem or pathway that their identifiers have in BiGG, VMH, KEGG or MetaCyc, so a group may be only a fragment of its pathway.

reaction | equation | compartment | EC | gene rule | PMID
Formate Dehydrogenase (menaquinone-8) (periplasm) 2 protons | 3 H+ [cytosol] + Menaquinone 8 [cytosol] + Formate [periplasm] → 2 H+ [periplasm] + Menaquinol 8 [cytosol] + CO2 [periplasm] | several | 1.2.2.1 | BP1472 | -
Quinon:iron(III) oxidoreductase | 2 Fe3+ [extracellular space] + Ubiquinol [cytosol] → 2 H+ [extracellular space] + Ubiquinone [cytosol] + 2 Fe2+ [extracellular space] | several | - | - | -
NADH dehydrogenase | 3 H+ [cytosol] + NADH [cytosol] + Ubiquinone [cytosol] → NAD+ [cytosol] + 2 H+ [extracellular space] + Ubiquinol [cytosol] | several | - | BP0846 | -
Ferredoxin NADPH linked hydrogenase | NADP+ + 2 H2 + Ferredoxin (oxidized form 4:2) ⇌ 3 H+ + NADPH + Ferredoxin (reduced form 4:2) | cytosol | - | - | -
NAD:FAD oxidoreductase | 2 NAD+ + Ferredoxin (reduced form 4:2) + FADH2 ⇌ 2 NADH + Ferredoxin (oxidized form 4:2) + FAD | cytosol | - | - | -
Rubredoxin oxidoreductase | NADH + 2 Rubredoxin oxidized → H+ + NAD+ + 2 Rubredoxin reduced | cytosol | - | BP0318 | -
Rubredoxin oxygen reductase | O2 + 4 H+ + 4 Rubredoxin reduced → 2 H2O + 4 Rubredoxin oxidized | cytosol | - | BP0318 | -